One subsystem of AGORA2 Staphylococcus epidermidis VCU123, a genome-scale metabolic model of Staphylococcus epidermidis VCU123, version 2.01: 6 reactions and 5 genes.

reaction | equation | compartment | EC | gene rule | PMID
ATP:1D-Myo-Inositol-1, 3, 4, 6-Tetrakisphosphate 5-Phosphotransferase | ATP + myo-inositol 1,3,4,6-tetrakisphosphate(8-) → ADP + H+ + myo-inositol 1,3,4,5,6-pentakisphosphate(10-) | cytosol | 2.7.1.140 | WP_002489009.1 or SEVCU123_RS07055 | -
myo-Inositol-hexakisphosphate 6-phosphohydrolase | H2O + myo-inositol hexakisphosphate(12-) ⇌ myo-inositol 1,3,4,5,6-pentakisphosphate(10-) + phosphate | cytosol | - | SEVCU123_RS01015 | -
Myo-Inositol 1-Phosphatase | H2O + 1D-myo-inositol 1-phosphate(2-) → myo-inositol + phosphate | cytosol | 3.1.3.25 | SEVCU123_RS10875 | -
Myo-Inositol 3-Phosphatase | H2O + 1D-myo-inositol 3-phosphate(2-) → myo-inositol + phosphate | cytosol | 3.1.3.25 | SEVCU123_RS10875 | -
Myo-Inositol 4-Phosphatase | H2O + 1D-myo-inositol 4-phosphate(2-) → myo-inositol + phosphate | cytosol | 3.1.3.25 | SEVCU123_RS10875 | -
ATP:1-phosphatidyl-1D-myo-inositol-4-phosphate 5-phosphotransferase | ATP + 1-phosphatidyl-1D-myo-inositol 4-phosphate(3-) ⇌ ADP + H+ + phosphatidylinositol 4,5-bisphosphate | cytosol | - | WP_002485736.1 | -

Genes: WP_002489009.1, SEVCU123_RS07055, SEVCU123_RS10875, SEVCU123_RS01015, WP_002485736.1

Subsystem: Inositol phosphate metabolism